Pathway: Fluorobenzoate degradation - Escherichia coli APEC O78 (APEC)
KEGG pathway ecoa00364
Organism: Escherichia coli APEC O78 (APEC) (Prokaryotes > Bacteria > Enterobacteria > Escherichia)
Projected from a reference pathway through KEGG orthologs, so not all of it need apply to this organism.
Class: Metabolism > Xenobiotics biodegradation and metabolism

Reactions
* 5-Fluoromuconolactone => 2-Maleylacetate. 5-Fluoromuconolactone + H2O <=> 2-Maleylacetate + Hydrofluoric acid (R08120, EC 3.1.1.45). Catalysed by carboxymethylenebutenolidase: APECO78_18785, APECO78_22980.
* 4-Fluoromuconolactone => 2-Maleylacetate. 4-Fluoromuconolactone + H2O <=> 2-Maleylacetate + Hydrofluoric acid (R08121, EC 3.1.1.45). Catalysed by carboxymethylenebutenolidase: APECO78_18785, APECO78_22980.

Compounds on the reference map, across all species
Catechol; 2-Maleylacetate; 2-Chlorobenzoate; 2-Fluorobenzoate; 3-Fluorobenzoate; 4-Chlorobenzoate; 4-Fluorobenzoate; 4-Fluorobenzoyl-CoA; 4-Hydroxybenzoyl-CoA; 3,5-Dibromo-4-hydroxybenzoate; Bromoxynil; 4-Chlorobenzoyl-CoA; 2,4-Dichlorobenzoate; 2,4-Dichlorobenzoyl-CoA; Fluorobenzene; 3,5-Dibromo-4-hydroxybenzamide; 2,6-Dibromophenol; 2,6-Dibromohydroquinone; 2-Bromomaleylacetate; 3-Fluorocatechol; 4-Fluorocatechol; 3-Fluoro-cis,cis-muconate; 2-Fluoro-cis,cis-muconate; 4-Fluoromuconolactone; 5-Fluoromuconolactone; 3-Fluorocyclohexadiene-cis,cis-1,2-diol-1-carboxylate; 5-Fluorocyclohexadiene-cis,cis-1,2-diol-1-carboxylate; 4-Fluorocyclohexadiene-cis,cis-1,2-diol-1-carboxylate; 6-Fluorocyclohexadiene-cis,cis-1,2-diol-1-carboxylate; 2-Fluorocyclohexadiene-cis,cis-1,2-diol-1-carboxylate; 4-Fluorocyclohexadiene-cis,cis-1,2-diol; 1-Fluorocyclohexadiene-cis,cis-1,2-diol

Related pathways
* Benzoate degradation; Dioxin degradation
